One subsystem of Model Exported from COBRA Toolbox (emilpaulitz/PCM), a genome-scale metabolic model of Arabidopsis thaliana: 40 reactions and 41 genes.

- adenylo-succinate -> Adenosine 5-monophosphate + Fumarate in the chloroplast. N6-(1,2-dicarboxyethyl)AMP AMP-lyase (fumarate-forming) (EC 4.3.2.2), no gene assigned.
- Adenosine 5-triphosphate + Adenosine 5-monophosphate <-> 2 Adenosine 5-diphosphate in the chloroplast. ATP:AMP phosphotransferase (EC 2.7.4.3), no gene assigned.
- Adenosine 5-triphosphate + Uridine 5-phosphate <-> Adenosine 5-diphosphate + Uridine diphosphate in the chloroplast. ATP:UMP phosphotransferase (EC 2.7.4.14, 2.7.4.22), encoded by AT3G18680 [At3g18680].
- Adenosine 5-triphosphate + H+, proton + dTDP <-> Adenosine 5-diphosphate + dTTP in the chloroplast. ATP:dTDP phosphotransferase (EC 2.7.4.6), encoded by NDPK3 [At4g11010] or NDPK2 [At5g63310] or AT4G23900 [At4g23900].
- Adenosine 5-triphosphate + H+, proton + dCDP <-> Adenosine 5-diphosphate + dCTP in the chloroplast. ATP:dCDP phosphotransferase (EC 2.7.4.6), encoded by NDPK3 [At4g11010] or NDPK2 [At5g63310] or AT4G23900 [At4g23900].
- Adenosine 5-triphosphate + dUDP <-> Adenosine 5-diphosphate + dUTP in the chloroplast. ATP:dUDP phosphotransferase (EC 2.7.4.6), encoded by NDPK3 [At4g11010] or NDPK2 [At5g63310] or AT4G23900 [At4g23900].
- Adenosine 5-triphosphate + GMP <-> Adenosine 5-diphosphate + Guanosine diphosphate + 2 H+, proton in the chloroplast. ATP:GMP phosphotransferase (EC 2.7.4.8), encoded by AT3G06200 [At3g06200]. Imported from aragem model, gpr from Uniprot
- Adenosine 5-triphosphate + Cytidine 5-monophosphate <-> Adenosine 5-diphosphate + CDP in the chloroplast. ATP:CMP phosphotransferase (EC 2.7.4.14, 2.7.4.25), encoded by A0A699GDF5. Imported from aragem model, gpr from Uniprot
- Adenosine 5-diphosphate + Thioredoxin -> H2O, water + dADP + Thioredoxin disulfide in the chloroplast. 2'-deoxyadenosine 5'-diphosphate:oxidized-thioredoxin 2'-oxidoreductase (EC 1.17.4.1), no gene assigned. Evidence and GPR from Uniprot or BRENDA
- H2O, water + Adenosine 5-triphosphate -> Diphosphate, Pyrophosphate + Adenosine 5-monophosphate + H+, proton in the chloroplast. ATP pyrophosphohydrolase (EC 3.1.4.1, 3.6.1.8, 3.6.1.9), no gene assigned.
- Diphosphate, Pyrophosphate + Adenosine 5-monophosphate <-> 5-Phosphoribosyl 1-pyrophosphate + Adenine in the chloroplast. AMP:diphosphate phospho-D-ribosyltransferase (EC 2.4.2.7), encoded by APT1 [At1g27450].
- Diphosphate, Pyrophosphate + Uridine 5-phosphate <-> Uracil + 5-Phosphoribosyl 1-pyrophosphate in the chloroplast. UMP:diphosphate phospho-alpha-D-ribosyltransferase (EC 2.4.2.9), encoded by UPP [At3g53900].
- H2O, water + Adenosine 5-monophosphate -> Orthophosphate + Adenosine in the chloroplast. adenosine 5'-monophosphate phosphohydrolase (EC 3.1.3.5), encoded by GRMZM2G044819_T01.CDS or GRMZM2G044819_T02.CDS or GRMZM2G044819_T03.CDS. Evidence and GPR from Uniprot or BRENDA
- Adenosine 5-triphosphate + Adenosine -> Adenosine 5-diphosphate + Adenosine 5-monophosphate + H+, proton in the chloroplast. ATP:adenosine 5'-phosphotransferase (EC 2.7.1.20), encoded by GRMZM2G144245_T01.CDS or GRMZM2G051842_T01.CDS or GRMZM2G171400_T01.CDS or GRMZM2G473104_T01.CDS or GRMZM2G072091_T01.CDS or GRMZM2G121128_T01.CDS or GRMZM2G051842_T02.CDS. Evidence and GPR from Uniprot or BRENDA
- H2O, water + Adenosine 5-monophosphate + H+, proton -> Ammonia + Inosine 5-Monophosphate in the chloroplast. AMP aminohydrolase (EC 3.5.4.17, 3.5.4.6), encoded by Potri.006G102000 or Potri.016G119300 or Potri.010G034800. Evidence and GPR from Uniprot or BRENDA
- H2O, water + NAD+ + H+, proton + Inosine 5-Monophosphate <-> NADH + Xanthosine 5'-phosphate in the chloroplast. IMP:NAD+ oxidoreductase (EC 1.1.1.205), encoded by GRMZM2G035042_T01.CDS. Evidence and GPR from Uniprot or BRENDA
- H2O, water + Adenosine 5-triphosphate + Glutamine + Xanthosine 5'-phosphate -> Diphosphate, Pyrophosphate + Adenosine 5-monophosphate + Glutamate + 2 H+, proton + GMP in the chloroplast. xanthosine-5'-phosphate:L-glutamine amido-ligase (AMP-forming) (EC 6.3.5.2), encoded by GRMZM2G029573_T02.CDS or GRMZM2G029573_T03.CDS or GRMZM2G029573_T04.CDS or GRMZM2G147450_T03.CDS or GRMZM2G147450_T01.CDS or GRMZM2G147450_T02.CDS or GRMZM2G029573_T01.CDS. Evidence and GPR from Uniprot or BRENDA
- Adenosine 5-triphosphate + H+, proton + dGDP -> Adenosine 5-diphosphate + dGTP in the chloroplast. ATP:dGDP phosphotransferase (EC 2.7.4.6), encoded by NDPK3 [At4g11010] or NDPK2 [At5g63310] or AT4G23900 [At4g23900].
- Adenosine 5-triphosphate + H+, proton + dTMP -> Adenosine 5-diphosphate + dTDP in the chloroplast. ATP:dTMP phosphotransferase (EC 2.7.4.12, 2.7.4.9), no gene assigned. Imported from aragem model, gpr from Uniprot
- Adenosine 5-triphosphate + H+, proton + Deoxyuridine -> Adenosine 5-diphosphate + dUMP in the chloroplast. ATP:deoxyuridine 5'-phosphotransferase (EC 2.7.1.145, 2.7.1.21), no gene assigned. Imported from aragem model, gpr from Uniprot
- NADPH + H+, proton + 5,10-Methylenetetrahydrofolate + dUMP -> NADP+ + 5,6,7,8-Tetrahydrofolate + dTMP in the chloroplast. 5,10-methylenetetrahydrofolate,NADPH:dUMP C-methyltransferase (EC 2.1.1.148), encoded by GRMZM2G003109_T01.CDS or GRMZM2G161337_T02.CDS or GRMZM2G161337_T01.CDS or GRMZM2G161337_T03.CDS or AC206201.3_FGT004.CDS. Evidence and GPR from Uniprot or BRENDA
- Guanosine diphosphate + 3 H+, proton + Thioredoxin -> H2O, water + dGDP + Thioredoxin disulfide in the chloroplast. 2'-deoxyguanosine 5'-diphosphate:oxidized-thioredoxin 2'-oxidoreductase (EC 1.17.4.1), no gene assigned. Evidence and GPR from Uniprot or BRENDA
- H2O, water + Guanosine triphosphate -> Orthophosphate + Guanosine diphosphate + H+, proton in the chloroplast. GTP phosphohydrolase (EC 3.6.1.5, 3.6.5.1, 3.6.5.2, 3.6.5.3), encoded by OtCpg00250. Imported from aragem model, gpr from Uniprot
- 3 H+, proton + CDP + Thioredoxin -> H2O, water + dCDP + Thioredoxin disulfide in the chloroplast. 2'-deoxycytidine diphosphate:oxidized-thioredoxin 2'-oxidoreductase (EC 1.17.4.1), no gene assigned. Evidence and GPR from Uniprot or BRENDA
- H2O, water + Cytidine 5-monophosphate -> Orthophosphate + Cytidine in the chloroplast. cytidine-5'-monophosphate phosphohydrolase (EC 3.1.3.5, 3.1.3.91), encoded by GRMZM2G044819_T01.CDS or GRMZM2G044819_T02.CDS or GRMZM2G044819_T03.CDS. Evidence and GPR from Uniprot or BRENDA
- Adenosine 5-triphosphate + Cytidine -> Adenosine 5-diphosphate + Cytidine 5-monophosphate + H+, proton in the chloroplast. ATP:cytidine 5'-phosphotransferase (EC 2.7.1.213, 2.7.1.48), encoded by UKL2 [At3g27190] or UK/UPRT1 [At5g40870]. Imported from aragem model, gpr from Uniprot
- H2O, water + H+, proton + dUTP -> Diphosphate, Pyrophosphate + dUMP in the chloroplast. dUTP nucleotidohydrolase (EC 3.6.1.23), encoded by unknown gene. Evidence and GPR from Uniprot or BRENDA
- H2O, water + H+, proton + Cytidine -> Ammonia + Uridine in the chloroplast. cytidine aminohydrolase (EC 3.5.4.5), encoded by Potri.006G150600 or Potri.018G066400. Evidence and GPR from Uniprot or BRENDA
- Adenosine 5-triphosphate + Uridine -> Adenosine 5-diphosphate + H+, proton + Uridine 5-phosphate in the chloroplast. ATP:uridine 5'-phosphotransferase (EC 2.7.1.213, 2.7.1.48), encoded by UKL2 [At3g27190] or UK/UPRT1 [At5g40870]. Imported from aragem model, gpr from Uniprot
- Formate + Uridine triphosphate + H+, proton -> H2O, water + CO2, carbon dioxide + dUTP in the chloroplast. UTP:formate 2'-oxidoreductase (EC 1.1.98.6), no gene assigned. Evidence and GPR from Uniprot or BRENDA
- H2O, water + Uridine 5-phosphate -> Orthophosphate + Uridine in the chloroplast. uridine 5'-monophosphate phosphohydrolase (EC 3.1.3.5), encoded by GRMZM2G044819_T01.CDS or GRMZM2G044819_T02.CDS or GRMZM2G044819_T03.CDS. Evidence and GPR from Uniprot or BRENDA
- Guanosine triphosphate + Uridine -> Guanosine diphosphate + H+, proton + Uridine 5-phosphate in the chloroplast. GTP:uridine 5'-phosphotransferase (EC 2.7.1.48), encoded by UKL2 [At3g27190] or UK/UPRT1 [At5g40870]. Imported from aragem model, gpr from Uniprot
- Adenosine 5-triphosphate + H+, proton + Guanosine -> Adenosine 5-diphosphate + GMP in the chloroplast. ATP:guanosine 5'-phosphotransferase (EC 2.7.1.73), no gene assigned. Evidence and GPR from Uniprot or BRENDA
- H2O, water + GMP -> Orthophosphate + 2 H+, proton + Guanosine in the chloroplast. guanosine 5'-monophosphate phosphohydrolase (EC 3.1.3.5), encoded by GRMZM2G044819_T01.CDS or GRMZM2G044819_T02.CDS or GRMZM2G044819_T03.CDS. Evidence and GPR from Uniprot or BRENDA
- H2O, water + H+, proton + Deoxycytidine -> Ammonia + Deoxyuridine in the chloroplast. deoxycytidine aminohydrolase (EC 3.5.4.5), encoded by Potri.006G150600 or Potri.018G066400. Evidence and GPR from Uniprot or BRENDA
- H2O, water + H+, proton + dCMP -> Ammonia + dUMP in the chloroplast. dCMP aminohydrolase (EC 3.5.4.12), encoded by Potri.012G097800 or Potri.015G096400. Evidence and GPR from Uniprot or BRENDA
- H2O, water + dCTP -> Ammonia + 3 H+, proton + dUTP in the chloroplast. dCTP aminohydrolase (EC 3.5.4.13), no gene assigned. Evidence and GPR from Uniprot or BRENDA
- Guanosine triphosphate + Cytidine -> Guanosine diphosphate + Cytidine 5-monophosphate + H+, proton in the chloroplast. GTP:cytidine 5'-phosphotransferase (EC 2.7.1.48), encoded by UKL2 [At3g27190] or UK/UPRT1 [At5g40870]. Imported from aragem model, gpr from Uniprot
- Adenosine 5-triphosphate + Ammonia + Xanthosine 5'-phosphate -> Diphosphate, Pyrophosphate + Adenosine 5-monophosphate + 2 H+, proton + GMP in the chloroplast. xanthosine-5'-phosphate:ammonia ligase (AMP-forming) (EC 6.3.5.2), no gene assigned. Evidence and GPR from Uniprot or BRENDA
- Uridine diphosphate + Thioredoxin -> H2O, water + dUDP + Thioredoxin disulfide in the chloroplast. 2'-deoxyuridine 5'-diphosphate:oxidized-thioredoxin 2'-oxidoreductase (EC 1.17.4.1), no gene assigned. Evidence and GPR from Uniprot or BRENDA

Genes: AT3G18680, APT1, OtCpg00250, UKL2, UK/UPRT1, NDPK3, NDPK2, AT4G23900, AT3G06200, A0A699GDF5, UPP, GRMZM2G044819_T01.CDS, GRMZM2G044819_T02.CDS, GRMZM2G044819_T03.CDS, GRMZM2G144245_T01.CDS, GRMZM2G051842_T01.CDS, GRMZM2G171400_T01.CDS, GRMZM2G473104_T01.CDS, GRMZM2G072091_T01.CDS, GRMZM2G121128_T01.CDS, GRMZM2G051842_T02.CDS, GRMZM2G035042_T01.CDS, GRMZM2G029573_T02.CDS, GRMZM2G029573_T03.CDS, GRMZM2G029573_T04.CDS, GRMZM2G147450_T03.CDS, GRMZM2G147450_T01.CDS, GRMZM2G147450_T02.CDS, GRMZM2G029573_T01.CDS, GRMZM2G003109_T01.CDS, GRMZM2G161337_T02.CDS, GRMZM2G161337_T01.CDS, GRMZM2G161337_T03.CDS, AC206201.3_FGT004.CDS, Potri.006G150600, Potri.018G066400, Potri.006G102000, Potri.016G119300, Potri.010G034800, Potri.012G097800, Potri.015G096400

Subsystem: Nucleotide metabolism